SRR9220611.asm1 (Gibbons-Lab/2021_microbiome_course_data): Histidine metabolism
Organism: an organism or community that the file does not name
13 reactions and 14 genes.
The model file names no subsystems; reactions are grouped by the subsystem or pathway that their identifiers have in BiGG, VMH, KEGG or MetaCyc, so a group may be only a fragment of its pathway.

reaction | equation | compartment | EC | gene rule | PMID
PRPPS: Phosphoribosylpyrophosphate synthetase | ATP + Alpha-D-Ribose 5-phosphate <-> AMP + H+ + 5-Phospho-alpha-D-ribose 1-diphosphate | cytosol | 2.7.6.1 | k141_22_125 or k141_97_43 | -
ATPPRT: ATP phosphoribosyltransferase | ATP + 5-Phospho-alpha-D-ribose 1-diphosphate -> Diphosphate + 1-(5-Phosphoribosyl)-ATP | cytosol | 2.4.2.17 | k141_59_225 | -
PRATPP: Phosphoribosyl-ATP pyrophosphatase | H2O + 1-(5-Phosphoribosyl)-ATP -> H+ + Diphosphate + 1-(5-Phosphoribosyl)-AMP | cytosol | 3.6.1.31 | k141_59_218 or k141_59_224 or k141_71_385 | -
PRAMPC: Phosphoribosyl-AMP cyclohydrolase | H2O + 1-(5-Phosphoribosyl)-AMP -> 1-(5-Phosphoribosyl)-5-[(5-phosphoribosylamino)methylideneamino]imidazole-4-carboxamide | cytosol | 3.5.4.19 | k141_59_218 or k141_59_224 | -
PRMICI: 1-(5-phosphoribosyl)-5-[(5-phosphoribosylamino)methylideneamino)imidazole-4-carboxamide isomerase | 1-(5-Phosphoribosyl)-5-[(5-phosphoribosylamino)methylideneamino]imidazole-4-carboxamide <-> 5-[(5-phospho-1-deoxyribulos-1-ylamino)methylideneamino]-1-(5-phosphoribosyl)imidazole-4-carboxamide | cytosol | 5.3.1.16 | k141_59_220 | -
IG3PS: Imidazole-glycerol-3-phosphate synthase | L-Glutamine + 5-[(5-phospho-1-deoxyribulos-1-ylamino)methylideneamino]-1-(5-phosphoribosyl)imidazole-4-carboxamide -> 5-Amino-1-(5-Phospho-D-ribosyl)imidazole-4-carboxamide + D-erythro-1-(Imidazol-4-yl)glycerol 3-phosphate + L-Glutamate + H+ | cytosol | 2.4.2.-, 4.1.3.- | k141_59_219 or k141_59_221 or (k141_59_219 and k141_59_221) | -
IGPDH: Imidazoleglycerol-phosphate dehydratase | D-erythro-1-(Imidazol-4-yl)glycerol 3-phosphate -> H2O + 3-(Imidazol-4-yl)-2-oxopropyl phosphate | cytosol | 4.2.1.19 | k141_59_222 | -
HSTPT: Histidinol-phosphate transaminase | L-Glutamate + 3-(Imidazol-4-yl)-2-oxopropyl phosphate -> 2-Oxoglutarate + L-Histidinol phosphate | cytosol | 2.6.1.9 | k141_105_71 or k141_14_49 or k141_59_223 | -
HISTP: Histidinol-phosphatase | H2O + L-Histidinol phosphate -> L-Histidinol + Phosphate | cytosol | 3.1.3.15 | k141_59_222 or k141_94_86 | -
HDH: Histidinol dehydrogenase, cytosol | H2O + L-Histidinol + 2 Nicotinamide adenine dinucleotide -> 3 H+ + L-Histidine + 2 Nicotinamide adenine dinucleotide - reduced | cytosol | 1.1.1.23 | k141_59_224 | -
HISTD: Histidinol dehydrogenase | H2O + L-Histidinol + 2 Nicotinamide adenine dinucleotide -> 3 H+ + L-Histidine + 2 Nicotinamide adenine dinucleotide - reduced | cytosol | 1.1.1.23 | k141_59_224 | -
HISTDa: Histidinol dehydrogenase step (Histidinal forming) | L-Histidinol + Nicotinamide adenine dinucleotide <-> H+ + L-histidinal + Nicotinamide adenine dinucleotide - reduced | cytosol | - | k141_59_224 | -
HISTDb: Histidinol dehydrogenase (histidine forming) | H2O + L-histidinal + Nicotinamide adenine dinucleotide -> 2 H+ + L-Histidine + Nicotinamide adenine dinucleotide - reduced | cytosol | - | k141_59_224 | -

Genes: k141_59_225, k141_59_224, k141_59_222, k141_94_86, k141_105_71, k141_14_49, k141_59_223, k141_59_219, k141_59_221, k141_59_218, k141_71_385, k141_59_220, k141_22_125, k141_97_43